One subsystem of SRR9205817.asm1 (Gibbons-Lab/2021_microbiome_course_data), a genome-scale metabolic model of an organism or community that the file does not name: 5 reactions and 6 genes.
The model file names no subsystems; reactions are grouped by the subsystem or pathway that their identifiers have in BiGG, VMH, KEGG or MetaCyc, so a group may be only a fragment of its pathway.

- Cellobiose + H2O ⇌ 2 D-Glucose in the cytosol. Beta-glucosidase (EC 3.2.1.21, 3.2.1.74), encoded by k141_10_39 or k141_2_39.
- H2O + Maltose 6'-phosphate ⇌ D-Glucose 6-phosphate + D-Glucose in the cytosol. Maltose 6  phosphate glucosidase (EC 3.2.1.122), no gene assigned.
- ATP + Cellobiose + H2O → ADP + D-Glucose 6-phosphate + D-Glucose + H+ in the cytosol. Beta-glucoside kinase, encoded by k141_57_103.
- H2O + Maltose → 2 D-Glucose in the cytosol. Alpha glucosidase (EC 3.2.1.20), encoded by k141_119_46 or k141_48_34.
- Maltose + Phosphate → Beta D Glucose 1 phosphate + D-Glucose in the cytosol. Maltose phosphorylase (EC 2.4.1.8), encoded by k141_119_32.

Subsystem: Starch and sucrose metabolism